Organism: Homo sapiens
Category: Metabolic

## Reactions
1. NADH + Dihydroxyacetone phosphate + Hydrogen Ion => NAD + Glycerol 3-phosphate; catalysed by Glycerol-3-phosphate dehydrogenase [NAD(+)], cytoplasmic (GPD1)
2. Tetracosanoyl-CoA + Glycerol 3-phosphate => Coenzyme A + LPA(24:0/0:0); catalysed by Glycerol-3-phosphate acyltransferase 1, mitochondrial (GPAM)
3. Eicosapentaenoyl-CoA + LPA(24:0/0:0) => Coenzyme A + PA(24:0/20:5(5Z,8Z,11Z,14Z,17Z)); catalysed by 1-acyl-sn-glycerol-3-phosphate acyltransferase alpha (AGPAT1)
4. PA(24:0/20:5(5Z,8Z,11Z,14Z,17Z)) + Water => DG(24:0/20:5(5Z,8Z,11Z,14Z,17Z)/0:0) + Phosphate; catalysed by Phosphatidate phosphatase LPIN1 (LPIN1)
5. DG(24:0/20:5(5Z,8Z,11Z,14Z,17Z)/0:0) + Dihomo-gamma-Linolenoyl-CoA => Coenzyme A + TG(24:0/20:5(5Z,8Z,11Z,14Z,17Z)/20:3(8Z,11Z,14Z)); catalysed by Diacylglycerol O-acyltransferase 1 (DGAT1)

## Linked pathways
Glycolysis via Dihydroxyacetone phosphate

## Proteins
Glycerol-3-phosphate acyltransferase 1, mitochondrial (GPAM, Q9HCL2); Glycerol-3-phosphate dehydrogenase [NAD(+)], cytoplasmic (GPD1, P21695); 1-acyl-sn-glycerol-3-phosphate acyltransferase alpha (AGPAT1, Q99943); Diacylglycerol O-acyltransferase 1 (DGAT1, O75907); Phosphatidate phosphatase LPIN1 (LPIN1, Q14693)

## Metabolites
Coenzyme A; DG(24:0/20:5(5Z,8Z,11Z,14Z,17Z)/0:0); Dihomo-gamma-Linolenoyl-CoA; Dihydroxyacetone phosphate; Eicosapentaenoyl-CoA; Glycerol 3-phosphate; Hydrogen Ion; LPA(24:0/0:0); NAD; NADH; PA(24:0/20:5(5Z,8Z,11Z,14Z,17Z)); Phosphate; TG(24:0/20:5(5Z,8Z,11Z,14Z,17Z)/20:3(8Z,11Z,14Z)); Tetracosanoyl-CoA; Water

## Summary
A triglyceride (TG, triacylglycerol, TAG, or triacylglyceride) is an ester derived from glycerol and three fatty acids. Triglycerides are the main constituents of body fat in humans and other animals, as well as vegetable fat. They are also present in the blood to enable the bidirectional transference of adipose fat and blood glucose from the liver, and are a major component of human skin oils. (Wikipedia) De novo biosynthesis of triglycerides is also known as the phosphatidic acid pathway, and it is mainly associated with the liver and adipose tissue. All membrane-localized enzymes are coloured dark green in the image. First, dihydroxyacetone phosphate (or glycerone phosphate) from glycolysis is used by the cytosolic enzyme glycerol-3-phosphate dehydrogenase [NAD(+)] to synthesize sn-glycerol 3-phosphate. Second, the mitochondrial outer membrane enzyme glycerol-3-phosphate acyltransferase esterifies an acyl-group to the sn-1 position of sn-glycerol 3-phosphate to form 1-acyl-sn-glycerol 3-phosphate (lysophosphatidic acid or LPA). The next three steps are localized to the endoplasmic reticulum membrane. The enzyme 1-acyl-sn-glycerol-3-phosphate acyltransferase converts LPA into phosphatidic acid (1,2-diacyl-sn-glycerol 3-phosphate) by esterifying an acyl-group to the sn-2 position of the glycerol backbone. Next, magnesium-dependent phosphatidate phosphatase catalyzes the conversion of phosphatidic acid into diacylglycerol. Last, the enzyme diacylglycerol O-acyltransferase synthesizes triacylglycerol from diacylglycerol and a fatty acyl-CoA.

## References
PMID 18238778, PMID 21873652, PMID 16214399, PMID 8944226, PMID 24549054, PMID 7772607, PMID 14702039, PMID 17974005

Pathway: De Novo Triacylglycerol Biosynthesis TG(24:0/20:5(5Z,8Z,11Z,14Z,17Z)/20:3(8Z,11Z,14Z)) (SMP0037048, PW037950)